Histidine metabolism in Bifidobacterium angulatum (metagenomic species pangenome msp_1155)
Subsystem of Gut microbiome atlas model msp_1155, a genome-scale metabolic model of Bifidobacterium angulatum (metagenomic species pangenome msp_1155). It holds 10 reactions.
The model file names no subsystems; reactions are grouped by the subsystem or pathway that their identifiers have in BiGG, VMH, KEGG or MetaCyc, so a group may be only a fragment of its pathway.

- ATP + PRPP => PPi + Phosphoribosyl-ATP in the cytosol. 1-(5-Phospho-D-ribosyl)-ATP:pyrophosphate phosphoribosyl-transferase (EC 2.4.2.17), no gene assigned.
- H2O + Phosphoribosyl-ATP => PPi + Phosphoribosyl-AMP in the cytosol. Phosphoribosyl-ATP pyrophosphohydrolase (EC 3.6.1.31), no gene assigned.
- H2O + Phosphoribosyl-AMP <=> phosphoribosylformiminoaicar-phosphate in the cytosol. 1-(5-phospho-D-ribosyl)-AMP 1,6-hydrolase (EC 3.5.4.19), no gene assigned.
- phosphoribosylformiminoaicar-phosphate <=> phosphoribulosylformimino-AICAR-phosphate in the cytosol. N-(5'-Phospho-D-ribosylformimino)-5-amino-1- (EC 5.3.1.16), no gene assigned.
- L-Glutamine + phosphoribulosylformimino-AICAR-phosphate => L-Glutamate + H+ + D-erythro-imidazol-glycerol-phosphate + AICAR in the cytosol. Imidazole-glycerol-3-phosphate synthase (EC 2.4.2.-, 4.1.3.-, 4.3.2.10), no gene assigned.
- L-Glutamate + 5-Formiminotetrahydrofolate <=> Tetrahydrofolate + N-Formimino-L-glutamate in the cytosol. 5-Formiminotetrahydrofolate:L-glutamate N-formiminotransferase (EC 2.1.2.5), no gene assigned.
- 2-Oxoglutarate + L-histidinol-phosphate <=> L-Glutamate + imidazole acetol-phosphate in the cytosol. 5-Amino-2-oxopentanoate:2-oxoglutarate aminotransferase (EC 2.6.1.9), no gene assigned.
- D-erythro-imidazol-glycerol-phosphate => H2O + imidazole acetol-phosphate in the cytosol. D-erythro-1-(Imidazol-4-yl)glycerol 3-phosphate hydro-lyase (EC 4.2.1.19), no gene assigned.
- H2O + Carnosine <=> beta-Alanine + L-Histidine in the cytosol. Nalpha-(beta-alanyl)-L-histidine hydrolase (EC 3.4.13.3, 3.4.13.20), no gene assigned.
- H2O + Anserine <=> beta-Alanine + 1-Methylhistidine in the cytosol. beta-Alanyl-N(pai)-methyl-L-histidine hydrolase (EC 3.4.13.5, 3.4.13.20), no gene assigned.